One subsystem of Genome-scale model of Yarrowia lipolytica W29 (yhong075-sketch/iyali26_gem), a genome-scale metabolic model of Yarrowia lipolytica: 6 reactions and 1 gene.

1. leukotriene A4 hydrolase, EC 3.3.2.10, 3.4.11.-
   H2O + leukotriene A4 ⇌ (5S,6S)-di-HETE  (cytoplasm)
   Genes: COBRAProtein477 [YALI1F00472g]

2. leukotriene A4 hydrolase, EC 3.3.2.10, 3.4.11.-
   H2O + leukotriene A4 ⇌ (5S,6S)-di-HETE  (nucleus)
   Genes: COBRAProtein477 [YALI1F00472g]

3. leukotriene A4 hydrolase, EC 3.3.2.10, 3.4.11.-
   H2O + leukotriene A4 ⇌ Delta(6)-trans,Delta(8)-cis-leukotriene B4  (cytoplasm)
   Genes: COBRAProtein477 [YALI1F00472g]

4. leukotriene A4 hydrolase, EC 3.3.2.10, 3.4.11.-
   H2O + leukotriene A4 ⇌ Delta(6)-trans,Delta(8)-cis-leukotriene B4  (nucleus)
   Genes: COBRAProtein477 [YALI1F00472g]

5. leukotriene A4 hydrolase, EC 3.3.2.6, 3.3.2.10, 3.4.11.-
   H2O + leukotriene A4 ⇌ leukotriene B4  (cytoplasm)
   Genes: COBRAProtein477 [YALI1F00472g]

6. leukotriene A4 hydrolase, EC 3.3.2.6, 3.3.2.10, 3.4.11.-
   H2O + leukotriene A4 ⇌ leukotriene B4  (nucleus)
   Genes: COBRAProtein477 [YALI1F00472g]

Subsystem: Arachidonic acid metabolism